A KEGG organism pathway
Organism: Rhodococcus sp. RDE2 (Prokaryotes > Bacteria > Actinomycetota > Rhodococcus)
The steps and any description are KEGG's general ones. This genome's genes are matched to them by orthology.
Only part of this genome's gene assignments is listed here.

Reaction sequence 1 (genes listed for only part of it):
Step 1: 2-Oxoglutarate + Enzyme N6-(lipoyl)lysine => [Dihydrolipoyllysine-residue succinyltransferase] S-succinyldihydrolipoyllysine. 2-Oxoglutarate + Thiamin diphosphate <=> 3-Carboxy-1-hydroxypropyl-ThPP + CO2 (R00621, EC 1.2.4.2). Catalysed by multifunctional 2-oxoglutarate metabolism enzyme: kgd (RDE2_13930). Then: 3-Carboxy-1-hydroxypropyl-ThPP + Enzyme N6-(lipoyl)lysine <=> [Dihydrolipoyllysine-residue succinyltransferase] S-succinyldihydrolipoyllysine + Thiamin diphosphate (R03316, EC 1.2.4.2). Catalysed by multifunctional 2-oxoglutarate metabolism enzyme: kgd. Alternatively: 2-Oxoglutarate + Enzyme N6-(lipoyl)lysine <=> [Dihydrolipoyllysine-residue succinyltransferase] S-succinyldihydrolipoyllysine + CO2 (R01700, EC 1.2.4.2). Catalysed by multifunctional 2-oxoglutarate metabolism enzyme: kgd.
Step 2: [Dihydrolipoyllysine-residue succinyltransferase] S-succinyldihydrolipoyllysine <=> Succinyl-CoA + Enzyme N6-(dihydrolipoyl)lysine. Succinyl-CoA + Enzyme N6-(dihydrolipoyl)lysine <=> CoA + [Dihydrolipoyllysine-residue succinyltransferase] S-succinyldihydrolipoyllysine (R02570, EC 2.3.1.61). Catalysed by multifunctional 2-oxoglutarate metabolism enzyme: kgd.
Step 3: Enzyme N6-(dihydrolipoyl)lysine <=> Enzyme N6-(lipoyl)lysine. Enzyme N6-(dihydrolipoyl)lysine + NAD+ <=> Enzyme N6-(lipoyl)lysine + NADH + H+ (R07618, EC 1.8.1.4). Catalysed by dihydrolipoyl dehydrogenase: RDE2_38010.
* Alternative to steps 1-2: 2-Oxoglutarate <=> Succinyl-CoA. 2 Reduced ferredoxin + Succinyl-CoA + CO2 + 2 H+ <=> 2 Oxidized ferredoxin + 2-Oxoglutarate + CoA (R01197, EC 1.2.7.11, 1.2.7.3). Catalysed by 2-oxoglutarate/2-oxoacid ferredoxin oxidoreductase subunit alpha: RDE2_42980; 2-oxoglutarate/2-oxoacid ferredoxin oxidoreductase subunit beta: RDE2_42970.
Step 4: Succinyl-CoA <=> Succinate. ATP + Succinate + CoA <=> ADP + Orthophosphate + Succinyl-CoA (R00405, EC 6.2.1.5). Catalysed by succinyl-CoA synthetase alpha subunit: sucD (RDE2_10470); succinyl-CoA synthetase beta subunit: sucC (RDE2_10460). Alternatively: Succinyl-CoA + Acetate <=> Acetyl-CoA + Succinate (R10343, EC 2.8.3.18). Catalysed by succinyl-CoA:acetate CoA-transferase: RDE2_18770.
Step 5: Succinate <=> Fumarate. Quinone + Succinate <=> Hydroquinone + Fumarate (R02164, EC 1.3.5.1). Catalysed by succinate dehydrogenase flavoprotein subunit: sdhA (RDE2_29370), RDE2_34250; succinate dehydrogenase iron-sulfur subunit: sdhB (RDE2_29360), RDE2_34260; succinate dehydrogenase membrane anchor subunit: RDE2_34240.
Step 6: Fumarate <=> (S)-Malate. (S)-Malate <=> Fumarate + H2O (R01082, EC 4.2.1.2). Catalysed by fumarate hydratase, class I: RDE2_12990; fumarate hydratase, class II: fumC (RDE2_12050).
Step 7: (S)-Malate => Oxaloacetate. Reaction R00342 or R00361.

Reaction sequence 2:
Step 1: Pyruvate + Thiamin diphosphate => 2-(alpha-Hydroxyethyl)thiamine diphosphate. Pyruvate + Thiamin diphosphate <=> 2-(alpha-Hydroxyethyl)thiamine diphosphate + CO2 (R00014, EC 1.2.4.1). Catalysed by pyruvate dehydrogenase E1 component: aceE (RDE2_30660).
Step 2: 2-(alpha-Hydroxyethyl)thiamine diphosphate + Enzyme N6-(lipoyl)lysine <=> [Dihydrolipoyllysine-residue acetyltransferase] S-acetyldihydrolipoyllysine + Thiamin diphosphate (R03270, EC 1.2.4.1). Catalysed by pyruvate dehydrogenase E1 component: aceE.
Step 3: [Dihydrolipoyllysine-residue acetyltransferase] S-acetyldihydrolipoyllysine <=> Acetyl-CoA + Enzyme N6-(dihydrolipoyl)lysine. Acetyl-CoA + Enzyme N6-(dihydrolipoyl)lysine <=> CoA + [Dihydrolipoyllysine-residue acetyltransferase] S-acetyldihydrolipoyllysine (R02569, EC 2.3.1.12). Catalysed by pyruvate dehydrogenase E2 component (dihydrolipoyllysine-residue acetyltransferase): RDE2_30350.
* Alternative to steps 1-3: Pyruvate => Acetyl-CoA. Pyruvate + CoA + NAD+ <=> Acetyl-CoA + CO2 + NADH + H+ (R00209, EC 1.2.1.104). Catalysed by pyruvate dehydrogenase E1 component: aceE; dihydrolipoyl dehydrogenase: RDE2_38010; pyruvate dehydrogenase E2 component (dihydrolipoyllysine-residue acetyltransferase): RDE2_30350. Alternatively: 2 Reduced ferredoxin + Acetyl-CoA + CO2 + 2 H+ <=> 2 Oxidized ferredoxin + Pyruvate + CoA (R01196, EC 1.2.7.11). Catalysed by 2-oxoglutarate/2-oxoacid ferredoxin oxidoreductase subunit alpha: RDE2_42980; 2-oxoglutarate/2-oxoacid ferredoxin oxidoreductase subunit beta: RDE2_42970.
Step 4: Enzyme N6-(dihydrolipoyl)lysine <=> Enzyme N6-(lipoyl)lysine. Reaction R07618 (RDE2_38010), as in step 3 of reaction sequence 1.

Reaction sequence 3 (genes listed for only part of it):
Step 1: Oxaloacetate + Acetyl-CoA <=> Citrate. Citrate + CoA <=> Acetyl-CoA + H2O + Oxaloacetate (R00351, EC 2.3.3.1, 2.3.3.5). Catalysed by citrate synthase: RDE2_09250, gltA (RDE2_09310); 2-methylcitrate synthase: RDE2_39230.
Step 2: Citrate <=> Isocitrate. Reaction R01325 then R01900 or R01324.
Step 3: Isocitrate => 2-Oxoglutarate. Isocitrate + NADP+ <=> Oxalosuccinate + NADPH + H+ (R01899, EC 1.1.1.42). Catalysed by isocitrate dehydrogenase: icd2 (RDE2_23500), icd (RDE2_34340). Then: Oxalosuccinate <=> 2-Oxoglutarate + CO2 (R00268, EC 1.1.1.42). Catalysed by isocitrate dehydrogenase: icd2, icd. Alternatively: Isocitrate + NADP+ <=> 2-Oxoglutarate + CO2 + NADPH + H+ (R00267, EC 1.1.1.42). Catalysed by isocitrate dehydrogenase: icd2, icd.

Further reactions:
* Oxaloacetate => Phosphoenolpyruvate. GTP + Oxaloacetate <=> GDP + Phosphoenolpyruvate + CO2 (R00431, EC 4.1.1.32). Catalysed by phosphoenolpyruvate carboxykinase (GTP): pckG (RDE2_42440).
* Oxaloacetate => Phosphoenolpyruvate. ITP + Oxaloacetate <=> IDP + Phosphoenolpyruvate + CO2 (R00726, EC 4.1.1.32). Catalysed by phosphoenolpyruvate carboxykinase (GTP): pckG.
* Pyruvate => Oxaloacetate. ATP + Pyruvate + HCO3- <=> ADP + Orthophosphate + Oxaloacetate (R00344, EC 6.4.1.1). Catalysed by pyruvate carboxylase: RDE2_18860.

The pathway described above: Citrate cycle (TCA cycle) - Rhodococcus sp. RDE2
KEGG pathway rhrd00020
Class: Metabolism > Carbohydrate metabolism

The citrate cycle (TCA cycle, Krebs cycle) is an important aerobic pathway for the final steps of the oxidation of carbohydrates and fatty acids. The cycle starts with acetyl-CoA, the activated form of acetate, derived from glycolysis and pyruvate oxidation for carbohydrates and from beta oxidation of fatty acids. The two-carbon acetyl group in acetyl-CoA is transferred to the four-carbon compound of oxaloacetate to form the six-carbon compound of citrate. In a series of reactions two carbons in citrate are oxidized to CO2 and the reaction pathway supplies NADH for use in the oxidative phosphorylation and other metabolic processes. The pathway also supplies important precursor metabolites including 2-oxoglutarate. At the end of the cycle the remaining four-carbon part is transformed back to oxaloacetate. According to the genome sequence data, many organisms seem to lack genes for the full cycle, but contain genes for specific segments.

Modules complete in this genome:
* Citrate cycle, first carbon oxidation, oxaloacetate => 2-oxoglutarate (M00010)
* Citrate cycle, second carbon oxidation, 2-oxoglutarate => oxaloacetate (M00011)
* Gluconeogenesis, oxaloacetate => fructose-6P (M00003)
* Pyruvate oxidation, pyruvate => acetyl-CoA (M00307)
* Methylcitrate cycle (M00982)
